erythro-tetrahydrobiopterin biosynthesis II in an organism or community that the file does not name
Subsystem of metaCycRxns (SysBioChalmers/RAVEN), a genome-scale metabolic model of an organism or community that the file does not name. It holds 4 reactions.

1. GTP 7,8-8,9-dihydrolase (GTP-CYCLOHYDRO-I-RXN), EC 3.5.4.16
   GTP + H2O → 7,8-Dihydroneopterin 3'-triphosphate + Formate + H+

2. 2-Amino-4-hydroxy-6-(erythro-1,2,3-trihydroxypropyl) (4.2.3.12-RXN), EC 4.2.3.12
   7,8-Dihydroneopterin 3'-triphosphate → 6-Pyruvoyltetrahydropterin + Triphosphate + H+

3. 6-Lactoyl-5,6,7,8-tetrahydropterin:NADP+ 2'-oxidoreductase (1.1.1.220-RXN), EC 1.1.1.220
   6-Pyruvoyltetrahydropterin + NADPH + H+ → 6-Lactoyl-5,6,7,8-tetrahydropterin + NADP

4. Tetrahydrobiopterin:NADP+ oxidoreductase (RXN-8854)
   6-Lactoyl-5,6,7,8-tetrahydropterin + NADPH + H+ → Tetrahydrobiopterin + NADP